Pathway: Biosynthesis of various plant secondary metabolites - Pseudomonas sp. Stari2
KEGG pathway psdt00999
Organism: Pseudomonas sp. Stari2 (Prokaryotes > Bacteria > other Gammaproteobacteria > Pseudomonas)
The steps and any description are KEGG's general ones. This genome's genes are matched to them by orthology.
Only part of this genome's gene assignments is listed here.
Class: Metabolism > Biosynthesis of other secondary metabolites

Reactions
* L-Methionine => S-Adenosyl-L-methionine. Orthophosphate + Diphosphate + S-Adenosyl-L-methionine <=> ATP + L-Methionine + H2O (R00177, EC 2.5.1.6). Catalysed by S-adenosylmethionine synthetase: metK (NH234_27755).
* cis-beta-D-Glucosyl-2-hydroxycinnamate => cis-2-Hydroxycinnamate. cis-beta-D-Glucosyl-2-hydroxycinnamate + H2O <=> cis-2-Hydroxycinnamate + D-Glucose (R04998, EC 3.2.1.21). Catalysed by beta-glucosidase: bglX (NH234_07530), NH234_15095.
